Latilactobacillus_curvatus_ELA204098__testmultiplegenomes.RAST.fbamodel (TheMEMOLab/SalmonMicrobialGenomeAtlas_SMGA): Propanoate metabolism
Organism: Latilactobacillus curvatus
5 reactions and 6 genes.
The model file names no subsystems; reactions are grouped by the subsystem or pathway that their identifiers have in BiGG, VMH, KEGG or MetaCyc, so a group may be only a fragment of its pathway.

reaction | equation | compartment | EC | gene rule | PMID
propanoyl CoA formate C propanoyltransferase | CoA + 2-Oxobutyrate ⇌ Formate + Propionyl-CoA | cytosol_0 | 2.3.1.-, 2.3.1.54 | Latilactobacillus_curvatus_ELA204098__testmultiplegenomes.RAST.CDS.94 | -
propanoyl CoA phosphate propanoyltransferase | Phosphate + Propionyl-CoA ⇌ CoA + Propionyl phosphate | cytosol_0 | 2.3.1.-, 2.3.1.222, 2.3.1.8 | Latilactobacillus_curvatus_ELA204098__testmultiplegenomes.RAST.CDS.755 | -
glycerone phosphate phosphate lyase methylglyoxal forming | Glycerone-phosphate → Phosphate + 2-Oxopropanal | cytosol_0 | 4.2.3.3 | Latilactobacillus_curvatus_ELA204098__testmultiplegenomes.RAST.CDS.620 | -
Propane-1,3-diol:NAD+ 1-oxidoreductase | NADH + H+ + Propanal ⇌ NAD + Optal | cytosol_0 | 1.1.1.1, 1.1.1.202 | Latilactobacillus_curvatus_ELA204098__testmultiplegenomes.RAST.CDS.284 or Latilactobacillus_curvatus_ELA204098__testmultiplegenomes.RAST.CDS.382 or Latilactobacillus_curvatus_ELA204098__testmultiplegenomes.RAST.CDS.144 | -
Malonyl CoA pyruvate carboxytransferase | Acetyl-CoA + Oxaloacetate → Malonyl-CoA + Pyruvate | cytosol_0 | 2.1.3.1 | unknown gene | -